# Biosynthesis of secondary metabolites - Bacillus anthracis Vollum (part 1 of 3)
KEGG pathway banv01110
Organism: Bacillus anthracis Vollum (Prokaryotes > Bacteria > Bacilli > Bacillus)
Projected from a reference pathway through KEGG orthologs, so not all of it need apply to this organism.
Class: Pathway map

Valine/isoleucine biosynthesis, pyruvate => valine / 2-oxobutanoate => isoleucine (module M00019, complete in this genome)
1) Pyruvate <=> (S)-2-Acetolactate. (S)-2-Acetolactate + CO2 <=> 2 Pyruvate (R00226, EC 2.2.1.6). Catalysed by acetolactate synthase I/II/III large subunit: ilvB (DJ46_242), alsS (DJ46_5338), ilvB (DJ46_659); acetolactate synthase I/III small subunit: ilvN (DJ46_243), DJ46_660.
2) (S)-2-Acetolactate <=> 3-Hydroxy-3-methyl-2-oxobutanoic acid (R05071, EC 1.1.1.86). Catalysed by ketol-acid reductoisomerase: ilvC (DJ46_244), ilvC (DJ46_661).
3) 3-Hydroxy-3-methyl-2-oxobutanoic acid <=> (R)-2,3-Dihydroxy-3-methylbutanoate. (R)-2,3-Dihydroxy-3-methylbutanoate + NADP+ <=> 3-Hydroxy-3-methyl-2-oxobutanoic acid + NADPH + H+ (R04440, EC 1.1.1.86). Catalysed by ketol-acid reductoisomerase: ilvC.
  Alternative to steps 2-3: (S)-2-Acetolactate => (R)-2,3-Dihydroxy-3-methylbutanoate. (R)-2,3-Dihydroxy-3-methylbutanoate + NADP+ <=> (S)-2-Acetolactate + NADPH + H+ (R04439, EC 1.1.1.86). Catalysed by ketol-acid reductoisomerase: ilvC.
4) (R)-2,3-Dihydroxy-3-methylbutanoate <=> 3-Methyl-2-oxobutanoic acid. (R)-2,3-Dihydroxy-3-methylbutanoate <=> 3-Methyl-2-oxobutanoic acid + H2O (R04441, EC 4.2.1.9). Catalysed by dihydroxy-acid dehydratase: ilvD (DJ46_662).
5) 3-Methyl-2-oxobutanoic acid <=> L-Valine. L-Valine + 2-Oxoglutarate <=> 3-Methyl-2-oxobutanoic acid + L-Glutamate (R01214, EC 2.6.1.42). Catalysed by branched-chain amino acid aminotransferase: ilvE (DJ46_241), ilvE (DJ46_658).
6) New starting compound: 2-Oxobutanoate <=> (S)-2-Aceto-2-hydroxybutanoate. Pyruvate + 2-Oxobutanoate <=> (S)-2-Aceto-2-hydroxybutanoate + CO2 (R08648, EC 2.2.1.6). Catalysed by acetolactate synthase I/II/III large subunit: ilvB, alsS; acetolactate synthase I/III small subunit: ilvN, DJ46_660.
7) (S)-2-Aceto-2-hydroxybutanoate <=> (R)-3-Hydroxy-3-methyl-2-oxopentanoate (R05069, EC 1.1.1.86). Catalysed by ketol-acid reductoisomerase: ilvC.
8) (R)-3-Hydroxy-3-methyl-2-oxopentanoate <=> (R)-2,3-Dihydroxy-3-methylpentanoate. (R)-2,3-Dihydroxy-3-methylpentanoate + NADP+ <=> (R)-3-Hydroxy-3-methyl-2-oxopentanoate + NADPH + H+ (R05068, EC 1.1.1.86). Catalysed by ketol-acid reductoisomerase: ilvC.
9) (R)-2,3-Dihydroxy-3-methylpentanoate <=> (S)-3-Methyl-2-oxopentanoic acid. (R)-2,3-Dihydroxy-3-methylpentanoate <=> (S)-3-Methyl-2-oxopentanoic acid + H2O (R05070, EC 4.2.1.9). Catalysed by dihydroxy-acid dehydratase: ilvD.
10) (S)-3-Methyl-2-oxopentanoic acid <=> L-Isoleucine. L-Isoleucine + 2-Oxoglutarate <=> (S)-3-Methyl-2-oxopentanoic acid + L-Glutamate (R02199, EC 2.6.1.42). Catalysed by branched-chain amino acid aminotransferase: ilvE.

Histidine biosynthesis, PRPP => histidine (module M00026, complete in this genome)
1) 5-Phospho-alpha-D-ribose 1-diphosphate <=> 1-(5-Phospho-D-ribosyl)-ATP. 1-(5-Phospho-D-ribosyl)-ATP + Diphosphate <=> ATP + 5-Phospho-alpha-D-ribose 1-diphosphate (R01071, EC 2.4.2.17). Catalysed by ATP phosphoribosyltransferase: hisG (DJ46_250); ATP phosphoribosyltransferase regulatory subunit: hisZ (DJ46_249).
2) 1-(5-Phospho-D-ribosyl)-ATP <=> Phosphoribosyl-AMP. 1-(5-Phospho-D-ribosyl)-ATP + H2O <=> Phosphoribosyl-AMP + Diphosphate (R04035, EC 3.6.1.31). Catalysed by phosphoribosyl-ATP pyrophosphohydrolase: hisE (DJ46_257).
3) Phosphoribosyl-AMP <=> 5-(5-Phospho-D-ribosylaminoformimino)-1-(5-phosphoribosyl)-imidazole-4-carboxamide. Phosphoribosyl-AMP + H2O <=> 5-(5-Phospho-D-ribosylaminoformimino)-1-(5-phosphoribosyl)-imidazole-4-carboxamide (R04037, EC 3.5.4.19). Catalysed by phosphoribosyl-AMP cyclohydrolase: DJ46_256.
4) 5-(5-Phospho-D-ribosylaminoformimino)-1-(5-phosphoribosyl)-imidazole-4-carboxamide <=> N-(5'-Phospho-D-1'-ribulosylformimino)-5-amino-1-(5''-phospho-D-ribosyl)-4-imidazolecarboxamide (R04640, EC 5.3.1.16). Catalysed by phosphoribosylformimino-5-aminoimidazole carboxamide ribotide isomerase: hisA (DJ46_254).
5) N-(5'-Phospho-D-1'-ribulosylformimino)-5-amino-1-(5''-phospho-D-ribosyl)-4-imidazolecarboxamide <=> D-erythro-1-(Imidazol-4-yl)glycerol 3-phosphate. N-(5'-Phospho-D-1'-ribulosylformimino)-5-amino-1-(5''-phospho-D-ribosyl)-4-imidazolecarboxamide + L-Glutamine <=> D-erythro-1-(Imidazol-4-yl)glycerol 3-phosphate + 1-(5'-Phosphoribosyl)-5-amino-4-imidazolecarboxamide + L-Glutamate (R04558, EC 4.3.2.10). Catalysed by imidazole glycerol-phosphate synthase subunit HisF: hisF (DJ46_255); imidazole glycerol-phosphate synthase subunit HisH: hisH (DJ46_253).
6) D-erythro-1-(Imidazol-4-yl)glycerol 3-phosphate <=> 3-(Imidazol-4-yl)-2-oxopropyl phosphate. D-erythro-1-(Imidazol-4-yl)glycerol 3-phosphate <=> 3-(Imidazol-4-yl)-2-oxopropyl phosphate + H2O (R03457, EC 4.2.1.19). Catalysed by imidazoleglycerol-phosphate dehydratase: DJ46_252.
7) 3-(Imidazol-4-yl)-2-oxopropyl phosphate <=> L-Histidinol phosphate. L-Histidinol phosphate + 2-Oxoglutarate <=> 3-(Imidazol-4-yl)-2-oxopropyl phosphate + L-Glutamate (R03243, EC 2.6.1.9). Catalysed by histidinol-phosphate aminotransferase: hisC (DJ46_1719), hisC (DJ46_361).
8) L-Histidinol phosphate <=> L-Histidinol. L-Histidinol phosphate + H2O <=> L-Histidinol + Orthophosphate (R03013, EC 3.1.3.15). Catalysed by histidinol-phosphatase (PHP family): DJ46_258.
9) L-Histidinol <=> L-Histidinal. L-Histidinol + NAD+ <=> L-Histidinal + NADH + H+ (R03012, EC 1.1.1.23). Catalysed by histidinol dehydrogenase: hisD (DJ46_251).
10) L-Histidinal <=> L-Histidine. L-Histidinal + H2O + NAD+ <=> L-Histidine + NADH + H+ (R01163, EC 1.1.1.23). Catalysed by histidinol dehydrogenase: hisD.

Riboflavin biosynthesis, plants and bacteria, GTP => riboflavin/FMN/FAD (module M00125, complete in this genome)
1) GTP <=> 2,5-Diamino-6-(5-phospho-D-ribosylamino)pyrimidin-4(3H)-one. GTP + 4 H2O <=> Formate + 2,5-Diamino-6-(5-phospho-D-ribosylamino)pyrimidin-4(3H)-one + 2 Orthophosphate (R00425, EC 3.5.4.25). Catalysed by 3,4-dihydroxy 2-butanone 4-phosphate synthase / GTP cyclohydrolase II: ribA (DJ46_3023).
2) 2,5-Diamino-6-(5-phospho-D-ribosylamino)pyrimidin-4(3H)-one <=> 5-Amino-6-(5'-phosphoribosylamino)uracil. 2,5-Diamino-6-(5-phospho-D-ribosylamino)pyrimidin-4(3H)-one + H2O <=> 5-Amino-6-(5'-phosphoribosylamino)uracil + Ammonia (R03459, EC 3.5.4.26). Catalysed by diaminohydroxyphosphoribosylaminopyrimidine deaminase / 5-amino-6-(5-phosphoribosylamino)uracil reductase: ribD (DJ46_3021).
3) 5-Amino-6-(5'-phosphoribosylamino)uracil <=> 5-Amino-6-(5'-phospho-D-ribitylamino)uracil. 5-Amino-6-(5'-phospho-D-ribitylamino)uracil + NADP+ <=> 5-Amino-6-(5'-phosphoribosylamino)uracil + NADPH + H+ (R03458, EC 1.1.1.193). Catalysed by diaminohydroxyphosphoribosylaminopyrimidine deaminase / 5-amino-6-(5-phosphoribosylamino)uracil reductase: ribD.
4) 5-Amino-6-(5'-phospho-D-ribitylamino)uracil <=> 5-Amino-6-(1-D-ribitylamino)uracil. 5-Amino-6-(5'-phospho-D-ribitylamino)uracil + H2O <=> 5-Amino-6-(1-D-ribitylamino)uracil + Orthophosphate (R07280, EC 3.1.3.104). Catalysed by 5-amino-6-(5-phospho-D-ribitylamino)uracil phosphatase: DJ46_15.
5) New starting compound: D-Ribulose 5-phosphate <=> L-3,4-Dihydroxybutan-2-one 4-phosphate. D-Ribulose 5-phosphate <=> L-3,4-Dihydroxybutan-2-one 4-phosphate + Formate (R07281, EC 4.1.99.12). Catalysed by 3,4-dihydroxy 2-butanone 4-phosphate synthase / GTP cyclohydrolase II: ribA.
6) 5-Amino-6-(1-D-ribitylamino)uracil + L-3,4-Dihydroxybutan-2-one 4-phosphate <=> 6,7-Dimethyl-8-(D-ribityl)lumazine. 5-Amino-6-(1-D-ribitylamino)uracil + L-3,4-Dihydroxybutan-2-one 4-phosphate <=> 6,7-Dimethyl-8-(D-ribityl)lumazine + 2 H2O + Orthophosphate (R04457, EC 2.5.1.78). Catalysed by 6,7-dimethyl-8-ribityllumazine synthase: ribH (DJ46_3025).
7) 6,7-Dimethyl-8-(D-ribityl)lumazine <=> Riboflavin. 2 6,7-Dimethyl-8-(D-ribityl)lumazine <=> Riboflavin + 5-Amino-6-(1-D-ribitylamino)uracil (R00066, EC 2.5.1.9). Catalysed by riboflavin synthase: ribE (DJ46_3022).
8) Riboflavin <=> FMN. ATP + Riboflavin <=> ADP + FMN (R00549, EC 2.7.1.26). Catalysed by riboflavin kinase / FMN adenylyltransferase: ribF (DJ46_2648).
9) FMN <=> FAD. ATP + FMN <=> Diphosphate + FAD (R00161, EC 2.7.7.2). Catalysed by riboflavin kinase / FMN adenylyltransferase: ribF.

Menaquinone biosynthesis, chorismate (+ polyprenyl-PP) => menaquinol (module M00116, complete in this genome)
1) Chorismate <=> Isochorismate (R01717, EC 5.4.4.2). Catalysed by isochorismate synthase: dhbC (DJ46_1158); menaquinone-specific isochorismate synthase: DJ46_3769.
2) Isochorismate <=> 2-Succinyl-5-enolpyruvyl-6-hydroxy-3-cyclohexene-1-carboxylate. Isochorismate + 2-Oxoglutarate <=> 2-Succinyl-5-enolpyruvyl-6-hydroxy-3-cyclohexene-1-carboxylate + CO2 (R08165, EC 2.2.1.9). Catalysed by 2-succinyl-5-enolpyruvyl-6-hydroxy-3-cyclohexene-1-carboxylate synthase: menD (DJ46_3768).
3) 2-Succinyl-5-enolpyruvyl-6-hydroxy-3-cyclohexene-1-carboxylate <=> (1R,6R)-6-Hydroxy-2-succinylcyclohexa-2,4-diene-1-carboxylate. 2-Succinyl-5-enolpyruvyl-6-hydroxy-3-cyclohexene-1-carboxylate <=> (1R,6R)-6-Hydroxy-2-succinylcyclohexa-2,4-diene-1-carboxylate + Pyruvate (R08166, EC 4.2.99.20). Catalysed by 2-succinyl-6-hydroxy-2,4-cyclohexadiene-1-carboxylate synthase: menH (DJ46_3767).
4) (1R,6R)-6-Hydroxy-2-succinylcyclohexa-2,4-diene-1-carboxylate <=> 2-Succinylbenzoate. 2-Succinylbenzoate + H2O <=> (1R,6R)-6-Hydroxy-2-succinylcyclohexa-2,4-diene-1-carboxylate (R04031, EC 4.2.1.113). Catalysed by o-succinylbenzoate synthase: menC (DJ46_3764).
5) 2-Succinylbenzoate <=> 2-Succinylbenzoyl-CoA. ATP + 2-Succinylbenzoate + CoA <=> AMP + Diphosphate + 2-Succinylbenzoyl-CoA (R04030, EC 6.2.1.26). Catalysed by o-succinylbenzoate---CoA ligase: menE (DJ46_3765).
6) 2-Succinylbenzoyl-CoA <=> 1,4-Dihydroxy-2-naphthoyl-CoA. 2-Succinylbenzoyl-CoA <=> 1,4-Dihydroxy-2-naphthoyl-CoA + H2O (R07263, EC 4.1.3.36). Catalysed by naphthoate synthase: menB (DJ46_3766).
7) 1,4-Dihydroxy-2-naphthoyl-CoA <=> 1,4-Dihydroxy-2-naphthoate. 1,4-Dihydroxy-2-naphthoyl-CoA + H2O <=> 1,4-Dihydroxy-2-naphthoate + CoA (R07262, EC 3.1.2.28). Catalysed by 1,4-dihydroxy-2-naphthoyl-CoA hydrolase: DJ46_3829.
8) 1,4-Dihydroxy-2-naphthoate + all-trans-Polyprenyl diphosphate <=> Demethylmenaquinol. all-trans-Polyprenyl diphosphate + 1,4-Dihydroxy-2-naphthoate <=> Demethylmenaquinol + Diphosphate + CO2 (R10757, EC 2.5.1.74). Catalysed by 1,4-dihydroxy-2-naphthoate polyprenyltransferase: menA (DJ46_1938), menA (DJ46_3770).
9) Demethylmenaquinol <=> Menaquinol. Demethylmenaquinol + S-Adenosyl-L-methionine <=> Menaquinol + S-Adenosyl-L-homocysteine (R09736, EC 2.1.1.163). Catalysed by demethylmenaquinone methyltransferase / 2-methoxy-6-polyprenyl-1,4-benzoquinol methylase: menG (DJ46_356).

C5 isoprenoid biosynthesis, non-mevalonate pathway (module M00096, complete in this genome)
1) D-Glyceraldehyde 3-phosphate + Pyruvate <=> 1-Deoxy-D-xylulose 5-phosphate. Pyruvate + D-Glyceraldehyde 3-phosphate <=> 1-Deoxy-D-xylulose 5-phosphate + CO2 (R05636, EC 2.2.1.7). Catalysed by 1-deoxy-D-xylulose-5-phosphate synthase: dxs (DJ46_3085).
2) 1-Deoxy-D-xylulose 5-phosphate <=> 2-C-Methyl-D-erythritol 4-phosphate. 2-C-Methyl-D-erythritol 4-phosphate + NADP+ <=> 1-Deoxy-D-xylulose 5-phosphate + NADPH + H+ (R05688, EC 1.1.1.267). Catalysed by 1-deoxy-D-xylulose-5-phosphate reductoisomerase: dxr (DJ46_2140), dxr (DJ46_2660).
3) 2-C-Methyl-D-erythritol 4-phosphate <=> 4-(Cytidine 5'-diphospho)-2-C-methyl-D-erythritol. 2-C-Methyl-D-erythritol 4-phosphate + CTP <=> 4-(Cytidine 5'-diphospho)-2-C-methyl-D-erythritol + Diphosphate (R05633, EC 2.7.7.60). Catalysed by 2-C-methyl-D-erythritol 4-phosphate cytidylyltransferase: ispD (DJ46_4482).
4) 4-(Cytidine 5'-diphospho)-2-C-methyl-D-erythritol <=> 2-Phospho-4-(cytidine 5'-diphospho)-2-C-methyl-D-erythritol. 4-(Cytidine 5'-diphospho)-2-C-methyl-D-erythritol + ATP <=> 2-Phospho-4-(cytidine 5'-diphospho)-2-C-methyl-D-erythritol + ADP (R05634, EC 2.7.1.148). Catalysed by 4-diphosphocytidyl-2-C-methyl-D-erythritol kinase: ispE (DJ46_4437).
5) 2-Phospho-4-(cytidine 5'-diphospho)-2-C-methyl-D-erythritol <=> 2-C-Methyl-D-erythritol 2,4-cyclodiphosphate. 2-Phospho-4-(cytidine 5'-diphospho)-2-C-methyl-D-erythritol <=> 2-C-Methyl-D-erythritol 2,4-cyclodiphosphate + CMP (R05637, EC 4.6.1.12). Catalysed by 2-C-methyl-D-erythritol 2,4-cyclodiphosphate synthase: ispF (DJ46_4483).
6) 2-C-Methyl-D-erythritol 2,4-cyclodiphosphate <=> 1-Hydroxy-2-methyl-2-butenyl 4-diphosphate. 2-C-Methyl-D-erythritol 2,4-cyclodiphosphate + 2 Reduced ferredoxin <=> 1-Hydroxy-2-methyl-2-butenyl 4-diphosphate + H2O + 2 Oxidized ferredoxin (R08689, EC 1.17.7.1). Catalysed by (E)-4-hydroxy-3-methylbut-2-enyl-diphosphate synthase: ispG (DJ46_3186). Alternatively: 1-Hydroxy-2-methyl-2-butenyl 4-diphosphate + H2O + Oxidized flavodoxin <=> 2-C-Methyl-D-erythritol 2,4-cyclodiphosphate + Reduced flavodoxin (R10859, EC 1.17.7.3). Catalysed by (E)-4-hydroxy-3-methylbut-2-enyl-diphosphate synthase: ispG.
7) 1-Hydroxy-2-methyl-2-butenyl 4-diphosphate <=> Isopentenyl diphosphate. 1-Hydroxy-2-methyl-2-butenyl 4-diphosphate + 2 Reduced ferredoxin + 2 H+ <=> Isopentenyl diphosphate + 2 Oxidized ferredoxin + H2O (R05884, EC 1.17.7.4). Catalysed by 4-hydroxy-3-methylbut-2-en-1-yl diphosphate reductase: ispH (DJ46_3195).
8) Isopentenyl diphosphate <=> Dimethylallyl diphosphate (R01123, EC 5.3.3.2). Catalysed by isopentenyl-diphosphate Delta-isomerase: fni (DJ46_342).

Lysine biosynthesis, DAP aminotransferase pathway, aspartate => lysine (module M00527, complete in this genome)
1) L-Aspartate <=> 4-Phospho-L-aspartate. ATP + L-Aspartate <=> ADP + 4-Phospho-L-aspartate (R00480, EC 2.7.2.4). Catalysed by aspartate kinase: DJ46_2639, DJ46_621.
2) 4-Phospho-L-aspartate <=> L-Aspartate 4-semialdehyde. L-Aspartate 4-semialdehyde + Orthophosphate + NADP+ <=> 4-Phospho-L-aspartate + NADPH + H+ (R02291, EC 1.2.1.11). Catalysed by aspartate-semialdehyde dehydrogenase: asd (DJ46_1225), asd (DJ46_2640).
3) L-Aspartate 4-semialdehyde <=> (2S,4S)-4-Hydroxy-2,3,4,5-tetrahydrodipicolinate. L-Aspartate 4-semialdehyde + Pyruvate <=> (2S,4S)-4-Hydroxy-2,3,4,5-tetrahydrodipicolinate + H2O (R10147, EC 4.3.3.7). Catalysed by 4-hydroxy-tetrahydrodipicolinate synthase: dapA (DJ46_1607), dapA (DJ46_2638).
4) (2S,4S)-4-Hydroxy-2,3,4,5-tetrahydrodipicolinate <=> 2,3,4,5-Tetrahydrodipicolinate. 2,3,4,5-Tetrahydrodipicolinate + NAD+ + H2O <=> (2S,4S)-4-Hydroxy-2,3,4,5-tetrahydrodipicolinate + NADH + H+ (R04198, EC 1.17.1.8). Catalysed by 4-hydroxy-tetrahydrodipicolinate reductase: dapB (DJ46_375). Alternatively: 2,3,4,5-Tetrahydrodipicolinate + NADP+ + H2O <=> (2S,4S)-4-Hydroxy-2,3,4,5-tetrahydrodipicolinate + NADPH + H+ (R04199, EC 1.17.1.8). Catalysed by 4-hydroxy-tetrahydrodipicolinate reductase: dapB.
5) 2,3,4,5-Tetrahydrodipicolinate <=> LL-2,6-Diaminoheptanedioate. LL-2,6-Diaminoheptanedioate + 2-Oxoglutarate <=> 2,3,4,5-Tetrahydrodipicolinate + L-Glutamate + H2O (R07613, EC 2.6.1.83). Catalysed by LL-diaminopimelate aminotransferase: DJ46_1667.
6) LL-2,6-Diaminoheptanedioate <=> meso-2,6-Diaminoheptanedioate (R02735, EC 5.1.1.7). Catalysed by diaminopimelate epimerase: dapF (DJ46_3850).
7) meso-2,6-Diaminoheptanedioate <=> L-Lysine. meso-2,6-Diaminoheptanedioate <=> L-Lysine + CO2 (R00451, EC 4.1.1.20). Catalysed by diaminopimelate decarboxylase: lysA (DJ46_264).

Siroheme biosynthesis, glutamyl-tRNA => siroheme (module M00846, complete in this genome)
1) L-Glutamyl-tRNA(Glu) <=> (S)-4-Amino-5-oxopentanoate. L-Glutamyl-tRNA(Glu) + NADPH + H+ <=> (S)-4-Amino-5-oxopentanoate + tRNA(Glu) + NADP+ (R04109, EC 1.2.1.70). Catalysed by glutamyl-tRNA reductase: hemA (DJ46_3372).
2) (S)-4-Amino-5-oxopentanoate <=> 5-Aminolevulinate. 5-Aminolevulinate <=> (S)-4-Amino-5-oxopentanoate (R02272, EC 5.4.3.8). Catalysed by glutamate-1-semialdehyde 2,1-aminomutase: hemL (DJ46_3367), hemL (DJ46_4969).
3) 5-Aminolevulinate <=> Porphobilinogen. 2 5-Aminolevulinate <=> Porphobilinogen + 2 H2O (R00036, EC 4.2.1.24). Catalysed by porphobilinogen synthase: DJ46_3368.
4) Porphobilinogen <=> Hydroxymethylbilane. 4 Porphobilinogen + H2O <=> Hydroxymethylbilane + 4 Ammonia (R00084, EC 2.5.1.61). Catalysed by hydroxymethylbilane synthase: hemC (DJ46_3370).
5) Hydroxymethylbilane <=> Uroporphyrinogen III. Hydroxymethylbilane <=> Uroporphyrinogen III + H2O (R03165, EC 4.2.1.75). Catalysed by uroporphyrinogen-III synthase: DJ46_3369; uroporphyrinogen III methyltransferase / synthase: cobA (DJ46_945).
6) Uroporphyrinogen III <=> Precorrin 2. 2 S-Adenosyl-L-methionine + Uroporphyrinogen III <=> 2 S-Adenosyl-L-homocysteine + Precorrin 2 (R03194, EC 2.1.1.107). Catalysed by uroporphyrin-III C-methyltransferase: cobA (DJ46_271); uroporphyrinogen III methyltransferase / synthase: cobA.
7) Precorrin 2 <=> Sirohydrochlorin. Precorrin 2 + NAD+ <=> Sirohydrochlorin + NADH + H+ (R03947, EC 1.3.1.76). Catalysed by precorrin-2 dehydrogenase: DJ46_273, DJ46_943.
8) Sirohydrochlorin <=> Siroheme. Siroheme + 2 H+ <=> Fe2+ + Sirohydrochlorin (R02864, EC 4.99.1.4). Catalysed by sirohydrochlorin ferrochelatase: DJ46_272.

Shikimate pathway, phosphoenolpyruvate + erythrose-4P => chorismate (module M00022, complete in this genome)
1) Phosphoenolpyruvate + D-Erythrose 4-phosphate <=> 2-Dehydro-3-deoxy-D-arabino-heptonate 7-phosphate. Phosphoenolpyruvate + D-Erythrose 4-phosphate + H2O <=> 2-Dehydro-3-deoxy-D-arabino-heptonate 7-phosphate + Orthophosphate (R01826, EC 2.5.1.54). Catalysed by 3-deoxy-7-phosphoheptulonate synthase / chorismate mutase: aroA (DJ46_1721).
2) 2-Dehydro-3-deoxy-D-arabino-heptonate 7-phosphate <=> 3-Dehydroquinate. 2-Dehydro-3-deoxy-D-arabino-heptonate 7-phosphate <=> 3-Dehydroquinate + Orthophosphate (R03083, EC 4.2.3.4). Catalysed by 3-dehydroquinate synthase: aroB (DJ46_360).
3) 3-Dehydroquinate <=> 3-Dehydroshikimate. 3-Dehydroquinate <=> 3-Dehydroshikimate + H2O (R03084, EC 4.2.1.10). Catalysed by 3-dehydroquinate dehydratase II: aroQ (DJ46_3108).
4) 3-Dehydroshikimate <=> Shikimate. Shikimate + NADP+ <=> 3-Dehydroshikimate + NADPH + H+ (R02413, EC 1.1.1.25). Catalysed by shikimate dehydrogenase: aroE (DJ46_3239).
5) Shikimate <=> Shikimate 3-phosphate. ATP + Shikimate <=> ADP + Shikimate 3-phosphate (R02412, EC 2.7.1.71). Catalysed by shikimate kinase: DJ46_3141.
6) Shikimate 3-phosphate <=> 5-O-(1-Carboxyvinyl)-3-phosphoshikimate. Phosphoenolpyruvate + Shikimate 3-phosphate <=> Orthophosphate + 5-O-(1-Carboxyvinyl)-3-phosphoshikimate (R03460, EC 2.5.1.19). Catalysed by 3-phosphoshikimate 1-carboxyvinyltransferase: aroA (DJ46_1717).
7) 5-O-(1-Carboxyvinyl)-3-phosphoshikimate <=> Chorismate. 5-O-(1-Carboxyvinyl)-3-phosphoshikimate <=> Chorismate + Orthophosphate (R01714, EC 4.2.3.5). Catalysed by chorismate synthase: aroC (DJ46_1720), aroC (DJ46_359).

Tryptophan biosynthesis, chorismate => tryptophan (module M00023, complete in this genome)
1) Chorismate <=> Anthranilate. Chorismate + Ammonia <=> Anthranilate + Pyruvate + H2O (R00985, EC 4.1.3.27). Catalysed by anthranilate synthase component I: trpE (DJ46_80); anthranilate synthase component II: DJ46_81. Alternatively: Chorismate + L-Glutamine <=> Anthranilate + Pyruvate + L-Glutamate (R00986, EC 4.1.3.27). Catalysed by anthranilate synthase component I: trpE; anthranilate synthase component II: DJ46_81.
2) Anthranilate <=> N-(5-Phospho-D-ribosyl)anthranilate. N-(5-Phospho-D-ribosyl)anthranilate + Diphosphate <=> Anthranilate + 5-Phospho-alpha-D-ribose 1-diphosphate (R01073, EC 2.4.2.18). Catalysed by anthranilate phosphoribosyltransferase: trpD (DJ46_82).
3) N-(5-Phospho-D-ribosyl)anthranilate <=> 1-(2-Carboxyphenylamino)-1-deoxy-D-ribulose 5-phosphate (R03509, EC 5.3.1.24). Catalysed by phosphoribosylanthranilate isomerase: DJ46_84.
4) 1-(2-Carboxyphenylamino)-1-deoxy-D-ribulose 5-phosphate <=> Indoleglycerol phosphate. 1-(2-Carboxyphenylamino)-1-deoxy-D-ribulose 5-phosphate <=> Indoleglycerol phosphate + CO2 + H2O (R03508, EC 4.1.1.48). Catalysed by indole-3-glycerol phosphate synthase: DJ46_83.
5) Indoleglycerol phosphate <=> L-Tryptophan. L-Serine + Indoleglycerol phosphate <=> L-Tryptophan + D-Glyceraldehyde 3-phosphate + H2O (R02722, EC 4.2.1.20). Catalysed by tryptophan synthase alpha chain: trpA (DJ46_86); tryptophan synthase beta chain: trpB (DJ46_85).

Glyoxylate cycle (module M00012, complete in this genome)
1) Acetyl-CoA + Oxaloacetate <=> Citrate. Citrate + CoA <=> Acetyl-CoA + H2O + Oxaloacetate (R00351, EC 2.3.3.1, 2.3.3.5). Catalysed by citrate synthase: mmgD (DJ46_1141), citZ (DJ46_3505).
2) Citrate <=> cis-Aconitate. Citrate <=> cis-Aconitate + H2O (R01325, EC 4.2.1.3). Catalysed by aconitate hydratase: acnA (DJ46_2390).
3) cis-Aconitate <=> Isocitrate. Isocitrate <=> cis-Aconitate + H2O (R01900, EC 4.2.1.3). Catalysed by aconitate hydratase: acnA.
4) Isocitrate <=> Glyoxylate. Isocitrate <=> Succinate + Glyoxylate (R00479, EC 4.1.3.1). Catalysed by isocitrate/methylisocitrate lyase: aceA (DJ46_5576).
5) Acetyl-CoA + Glyoxylate <=> (S)-Malate. (S)-Malate + CoA <=> Acetyl-CoA + H2O + Glyoxylate (R00472, EC 2.3.3.9). Catalysed by malate synthase: aceB (DJ46_5575).
6) (S)-Malate <=> Oxaloacetate. (S)-Malate + NAD+ <=> Oxaloacetate + NADH + H+ (R00342, EC 1.1.1.37). Catalysed by malate dehydrogenase: mdh (DJ46_3503).

Threonine biosynthesis, aspartate => homoserine => threonine (module M00018, complete in this genome)
1) L-Aspartate <=> 4-Phospho-L-aspartate. Reaction R00480 (DJ46_2639, DJ46_621), as in step 1 of module M00527.
2) 4-Phospho-L-aspartate <=> L-Aspartate 4-semialdehyde. Reaction R02291 (asd), as in step 2 of module M00527.
3) L-Aspartate 4-semialdehyde <=> L-Homoserine. L-Homoserine + NAD+ <=> L-Aspartate 4-semialdehyde + NADH + H+ (R01773, EC 1.1.1.3). Catalysed by homoserine dehydrogenase: DJ46_1391, DJ46_4300, DJ46_773. Alternatively: L-Homoserine + NADP+ <=> L-Aspartate 4-semialdehyde + NADPH + H+ (R01775, EC 1.1.1.3). Catalysed by homoserine dehydrogenase: DJ46_1391, DJ46_4300, DJ46_773.
4) L-Homoserine <=> O-Phospho-L-homoserine. ATP + L-Homoserine <=> ADP + O-Phospho-L-homoserine (R01771, EC 2.7.1.39). Catalysed by homoserine kinase: thrB (DJ46_775).
5) O-Phospho-L-homoserine <=> L-Threonine. O-Phospho-L-homoserine + H2O <=> L-Threonine + Orthophosphate (R01466, EC 4.2.3.1). Catalysed by threonine synthase: thrC (DJ46_774).

Petrobactin biosynthesis, spermidine => petrobactin (module M01060, complete in this genome)
1) 3-Dehydroshikimate <=> 3,4-Dihydroxybenzoate. 3-Dehydroshikimate <=> 3,4-Dihydroxybenzoate + H2O (R01627, EC 4.2.1.118). Catalysed by 3-dehydroshikimate dehydratase: asbF (DJ46_791).
2) 3,4-Dihydroxybenzoate => (3,4-Dihydroxybenzoyl)adenylate. ATP + 3,4-Dihydroxybenzoate <=> Diphosphate + (3,4-Dihydroxybenzoyl)adenylate (R12576, EC 6.2.1.62). Catalysed by 3,4-dihydroxybenzoate---[aryl-carrier protein] ligase: DJ46_788.
3) (3,4-Dihydroxybenzoyl)adenylate => 3,4-Dihydroxybenzoyl-[aryl-carrier protein]. (3,4-Dihydroxybenzoyl)adenylate + Aryl-carrier protein <=> AMP + 3,4-Dihydroxybenzoyl-[aryl-carrier protein] (R12577, EC 6.2.1.62). Catalysed by 3,4-dihydroxybenzoate---[aryl-carrier protein] ligase: DJ46_788.
4) New starting compound: Spermidine + Citrate => N-Citryl-spermidine. Spermidine + Citrate + ATP <=> N-Citryl-spermidine + AMP + Diphosphate (R12596, EC 6.3.2.-). Catalysed by spermidine-citrate ligase: DJ46_786.
5) N-Citryl-spermidine => N8,N'8-Citryl-bis(spermidine). N-Citryl-spermidine + Spermidine + ATP <=> N8,N'8-Citryl-bis(spermidine) + AMP + Diphosphate (R12598, EC 6.3.2.-). Catalysed by 3,4-dihydroxybenzoyl-citryl-spermidine/N-citryl-spermidine--spermidine ligase: DJ46_787.
6) N8,N'8-Citryl-bis(spermidine) => N1-(3,4-Dihydroxybenzoyl)-N8,N'8-citryl-bis(spermidine). N8,N'8-Citryl-bis(spermidine) + 3,4-Dihydroxybenzoyl-[aryl-carrier protein] <=> N1-(3,4-Dihydroxybenzoyl)-N8,N'8-citryl-bis(spermidine) + Aryl-carrier protein (R12600). Catalysed by petrobactin synthase: DJ46_790.
7) From the product of step 4: N-Citryl-spermidine + 3,4-Dihydroxybenzoyl-[aryl-carrier protein] => N1-(3,4-Dihydroxybenzoyl)-N8-citryl spermidine. N-Citryl-spermidine + 3,4-Dihydroxybenzoyl-[aryl-carrier protein] <=> N1-(3,4-Dihydroxybenzoyl)-N8-citryl spermidine + Aryl-carrier protein (R12597). Catalysed by petrobactin synthase: DJ46_790.
8) N1-(3,4-Dihydroxybenzoyl)-N8-citryl spermidine => N1-(3,4-Dihydroxybenzoyl)-N8,N'8-citryl-bis(spermidine). N1-(3,4-Dihydroxybenzoyl)-N8-citryl spermidine + Spermidine + ATP <=> N1-(3,4-Dihydroxybenzoyl)-N8,N'8-citryl-bis(spermidine) + AMP + Diphosphate (R12599, EC 6.3.2.-). Catalysed by 3,4-dihydroxybenzoyl-citryl-spermidine/N-citryl-spermidine--spermidine ligase: DJ46_787.
9) N1-(3,4-Dihydroxybenzoyl)-N8,N'8-citryl-bis(spermidine) => Petrobactin. N1-(3,4-Dihydroxybenzoyl)-N8,N'8-citryl-bis(spermidine) + 3,4-Dihydroxybenzoyl-[aryl-carrier protein] <=> Petrobactin + Aryl-carrier protein (R12601). Catalysed by petrobactin synthase: DJ46_790.

Pantothenate biosynthesis, valine/L-aspartate => pantothenate (module M00119, complete in this genome)
1) L-Valine <=> 3-Methyl-2-oxobutanoic acid. Reaction R01214 (ilvE), as in step 5 of module M00019.
2) 3-Methyl-2-oxobutanoic acid <=> 2-Dehydropantoate. 5,10-Methylenetetrahydrofolate + 3-Methyl-2-oxobutanoic acid + H2O <=> Tetrahydrofolate + 2-Dehydropantoate (R01226, EC 2.1.2.11). Catalysed by 3-methyl-2-oxobutanoate hydroxymethyltransferase: panB (DJ46_382).
3) 2-Dehydropantoate <=> (R)-Pantoate. (R)-Pantoate + NADP+ <=> 2-Dehydropantoate + NADPH + H+ (R02472, EC 1.1.1.169). Catalysed by 2-dehydropantoate 2-reductase: DJ46_2759, DJ46_692.
4) New starting compound: L-Aspartate <=> beta-Alanine. L-Aspartate <=> beta-Alanine + CO2 (R00489, EC 4.1.1.11). Catalysed by aspartate 1-decarboxylase: panD (DJ46_384).
5) (R)-Pantoate + beta-Alanine <=> Pantothenate. ATP + (R)-Pantoate + beta-Alanine <=> AMP + Diphosphate + Pantothenate (R02473, EC 6.3.2.1). Catalysed by pantoate--beta-alanine ligase: panC (DJ46_383).

Leucine biosynthesis, 2-oxoisovalerate => 2-oxoisocaproate (module M00432, complete in this genome)
1) 3-Methyl-2-oxobutanoic acid + Acetyl-CoA <=> alpha-Isopropylmalate. alpha-Isopropylmalate + CoA <=> Acetyl-CoA + 3-Methyl-2-oxobutanoic acid + H2O (R01213, EC 2.3.3.13). Catalysed by 2-isopropylmalate synthase: leuA (DJ46_245).
2) alpha-Isopropylmalate <=> (2R,3S)-3-Isopropylmalate. alpha-Isopropylmalate <=> 2-Isopropylmaleate + H2O (R03968, EC 4.2.1.33). Catalysed by 3-isopropylmalate/(R)-2-methylmalate dehydratase large subunit: leuC (DJ46_247); 3-isopropylmalate/(R)-2-methylmalate dehydratase small subunit: leuD (DJ46_248). Then: (2R,3S)-3-Isopropylmalate <=> 2-Isopropylmaleate + H2O (R04001, EC 4.2.1.33). Catalysed by 3-isopropylmalate/(R)-2-methylmalate dehydratase large subunit: leuC; 3-isopropylmalate/(R)-2-methylmalate dehydratase small subunit: leuD.
3) (2R,3S)-3-Isopropylmalate => 4-Methyl-2-oxopentanoate. (2R,3S)-3-Isopropylmalate + NAD+ <=> (2S)-2-Isopropyl-3-oxosuccinate + NADH + H+ (R04426, EC 1.1.1.85). Catalysed by 3-isopropylmalate dehydrogenase: leuB (DJ46_246). Then: 4-Methyl-2-oxopentanoate + CO2 <=> (2S)-2-Isopropyl-3-oxosuccinate (R01652). Non-enzymatic.

dTDP-L-Rha biosynthesis, Glc-1P => dTDP-L-Rha (module M00793, complete in this genome)
1) D-Glucose 1-phosphate <=> dTDP-glucose. dTTP + D-Glucose 1-phosphate <=> Diphosphate + dTDP-glucose (R02328, EC 2.7.7.24). Catalysed by glucose-1-phosphate thymidylyltransferase: DJ46_62.
